A KEGG organism pathway
Organism: Bradyrhizobium sp. Ash2021 (Prokaryotes > Bacteria > Alphaproteobacteria > Bradyrhizobium)
Projected from a reference pathway through KEGG orthologs, so not all of it need apply to this organism.
Only part of this genome's gene assignments is listed here. (part 2 of 3)

Further reactions:
trans-3-Hydroxycinnamate <=> trans-2,3-Dihydroxycinnamate. trans-3-Hydroxycinnamate + Oxygen + NADH + H+ <=> trans-2,3-Dihydroxycinnamate + H2O + NAD+ (R06787, EC 1.14.13.127). Catalysed by 3-(3-hydroxy-phenyl)propionate hydroxylase: NL528_02765.
6-Hydroxypseudooxynicotine <=> 2,6-Dihydroxypseudooxynicotine. 6-Hydroxypseudooxynicotine + Acceptor + H2O <=> 2,6-Dihydroxypseudooxynicotine + Reduced acceptor (R07514, EC 1.5.99.14). Catalysed by 6-hydroxypseudooxynicotine dehydrogenase subunit alpha: NL528_23260.
Acetate <=> Acetyl-CoA. ATP + Acetate + CoA <=> AMP + Diphosphate + Acetyl-CoA (R00235, EC 6.2.1.1). Catalysed by acetyl-CoA synthetase: acs (NL528_01515), NL528_19550, acs (NL528_24100), acs (NL528_36230), NL528_38910.
Formate + Tetrahydrofolate <=> 10-Formyltetrahydrofolate. Tetrahydrofolate + Formate + ATP <=> ADP + Orthophosphate + 10-Formyltetrahydrofolate (R00943, EC 6.3.4.3). Catalysed by formate--tetrahydrofolate ligase: NL528_28985.
10-Formyltetrahydrofolate <=> 5,10-Methenyltetrahydrofolate. 5,10-Methenyltetrahydrofolate + H2O <=> 10-Formyltetrahydrofolate + H+ (R01655, EC 3.5.4.9). Catalysed by methylenetetrahydrofolate dehydrogenase (NADP+) / methenyltetrahydrofolate cyclohydrolase: folD (NL528_01650), folD (NL528_28950).
5,10-Methenyltetrahydrofolate <=> 5,10-Methylenetetrahydrofolate. 5,10-Methylenetetrahydrofolate + NADP+ <=> 5,10-Methenyltetrahydrofolate + NADPH (R01220, EC 1.5.1.5). Catalysed by methylenetetrahydrofolate dehydrogenase (NADP+) / methenyltetrahydrofolate cyclohydrolase: folD.
5,10-Methylenetetrahydrofolate <=> 5-Methyltetrahydrofolate. 5-Methyltetrahydrofolate + NAD+ <=> 5,10-Methylenetetrahydrofolate + NADH + H+ (R07168, EC 1.5.1.54). Catalysed by methylenetetrahydrofolate reductase (NADH): NL528_28900, metF (NL528_40965).
(2R)-3-Sulfolactate <=> 3-Sulfopyruvate. (2R)-3-Sulfolactate + NAD+ <=> 3-Sulfopyruvate + NADH + H+ (R07136, EC 1.1.1.337, 1.1.1.37). Catalysed by malate dehydrogenase: mdh; L-2-hydroxycarboxylate dehydrogenase (NAD+): NL528_31095.
D-Galactonate <=> 2-Dehydro-3-deoxy-D-galactonate. D-Galactonate <=> 2-Dehydro-3-deoxy-D-galactonate + H2O (R03033, EC 4.2.1.6). Catalysed by galactonate dehydratase: NL528_19090.
L-Aspartate <=> 4-Phospho-L-aspartate. ATP + L-Aspartate <=> ADP + 4-Phospho-L-aspartate (R00480, EC 2.7.2.4). Catalysed by aspartate kinase: NL528_03210, NL528_44030, NL528_46455.
4-Phospho-L-aspartate <=> L-Aspartate 4-semialdehyde. L-Aspartate 4-semialdehyde + Orthophosphate + NADP+ <=> 4-Phospho-L-aspartate + NADPH + H+ (R02291, EC 1.2.1.11). Catalysed by aspartate-semialdehyde dehydrogenase: NL528_01985, NL528_22525.
2-Hydroxy-5-carboxymethylmuconate semialdehyde <=> 5-Carboxymethyl-2-hydroxymuconate. 2-Hydroxy-5-carboxymethylmuconate semialdehyde + NAD+ + H2O <=> 5-Carboxymethyl-2-hydroxymuconate + NADH + H+ (R04418, EC 1.2.1.60). Catalysed by 5-carboxymethyl-2-hydroxymuconic-semialdehyde dehydrogenase: hpaE (NL528_16320).
5-Carboxymethyl-2-hydroxymuconate <=> 5-Carboxy-2-oxohept-3-enedioate (R04379, EC 5.3.3.10). Catalysed by 5-carboxymethyl-2-hydroxymuconate isomerase: NL528_16325.
2-Dehydro-3-deoxy-6-phospho-D-gluconate <=> Pyruvate + D-Glyceraldehyde 3-phosphate. 2-Dehydro-3-deoxy-6-phospho-D-gluconate <=> D-Glyceraldehyde 3-phosphate + Pyruvate (R05605, EC 4.1.2.14). Catalysed by 2-dehydro-3-deoxyphosphogluconate aldolase / (4S)-4-hydroxy-2-oxoglutarate aldolase: eda (NL528_19420).
3-Oxopropanoate <=> Acetyl-CoA. 3-Oxopropanoate + CoA + NAD+ <=> Acetyl-CoA + CO2 + NADH + H+ (R00705, EC 1.2.1.18, 1.2.1.27). Catalysed by malonate-semialdehyde dehydrogenase (acetylating) / methylmalonate-semialdehyde dehydrogenase: NL528_19530.
3-Oxopropanoate <=> Acetyl-CoA. 3-Oxopropanoate + CoA + NADP+ <=> Acetyl-CoA + CO2 + NADPH + H+ (R00706, EC 1.2.1.18). Catalysed by malonate-semialdehyde dehydrogenase (acetylating) / methylmalonate-semialdehyde dehydrogenase: NL528_19530.
D-Fructose 6-phosphate <=> D-Fructose 1,6-bisphosphate. ATP + D-Fructose 6-phosphate <=> ADP + D-Fructose 1,6-bisphosphate (R00756, EC 2.7.1.11). Catalysed by ATP-dependent phosphofructokinase / diphosphate-dependent phosphofructokinase: NL528_14735.
Oxaloacetate <=> Phosphoenolpyruvate. ATP + Oxaloacetate <=> ADP + Phosphoenolpyruvate + CO2 (R00341, EC 4.1.1.49). Catalysed by phosphoenolpyruvate carboxykinase (ATP): NL528_33560, NL528_42100, NL528_45420, NL528_46680.
Phthalate <=> cis-4,5-Dihydroxycyclohexa-1(6),2-diene-1,2-dicarboxylate. Phthalate + Oxygen + NADH + H+ <=> cis-4,5-Dihydroxycyclohexa-1(6),2-diene-1,2-dicarboxylate + NAD+ (R03630, EC 1.14.12.7). Catalysed by phthalate 4,5-dioxygenase: NL528_44150.
Methanol <=> Formaldehyde. Methanol + 2 Ferricytochrome cL <=> Formaldehyde + 2 Ferrocytochrome cL + 2 H+ (R01146, EC 1.1.2.10). Catalysed by lanthanide-dependent methanol dehydrogenase: NL528_17425, NL528_17530.
Thiosulfate <=> Tetrathionate. 2 Thiosulfate + 2 Ferricytochrome c <=> Tetrathionate + 2 Ferrocytochrome c (R00029, EC 1.8.2.2). Catalysed by thiosulfate dehydrogenase: NL528_39470.
Thiosulfate <=> Sulfate. Thiosulfate + 5 H2O + 8 Ferricytochrome c <=> 2 Sulfate + 8 Ferrocytochrome c + 10 H+ (R10151). Catalysed by L-cysteine S-thiosulfotransferase: soxA (NL528_03850), soxA (NL528_15020); L-cysteine S-thiosulfotransferase: soxX (NL528_03865), soxX (NL528_15035); S-sulfosulfanyl-L-cysteine sulfohydrolase: soxB (NL528_03840); sulfane dehydrogenase subunit SoxC: soxC (NL528_04575), soxC (NL528_38280); sulfur-oxidizing protein SoxZ: soxZ (NL528_03855), soxZ (NL528_15025); S-disulfanyl-L-cysteine oxidoreductase SoxD: NL528_04580, NL528_38275.
Hydrogen sulfide <=> Sulfur. Hydrogen sulfide + 2 Ferricytochrome c <=> Sulfur + 2 Ferrocytochrome c + 2 H+ (R09499, EC 1.8.2.3). Catalysed by sulfide dehydrogenase [flavocytochrome c] flavoprotein chain: NL528_15040.
Acetaldehyde <=> Acetate. Acetaldehyde + NAD+ + H2O <=> Acetate + NADH + H+ (R00710, EC 1.2.1.3). Catalysed by aldehyde dehydrogenase (NAD+): NL528_15545, NL528_18160.
Acetaldehyde <=> Acetate. Acetaldehyde + NADP+ + H2O <=> Acetate + NADPH + H+ (R00711, EC 1.2.1.-). Catalysed by aldehyde dehydrogenase: NL528_24090.
Glycolate <=> Glyoxylate. Glycolate + NADP+ <=> Glyoxylate + NADPH + H+ (R00465, EC 1.1.1.79). Catalysed by glyoxylate/hydroxypyruvate reductase: NL528_40215.
Glycolate <=> Glyoxylate. Glycolate + Oxygen <=> Glyoxylate + Hydrogen peroxide (R00475, EC 1.1.3.15). Catalysed by glycolate dehydrogenase FAD-linked subunit: NL528_09770; glycolate dehydrogenase FAD-binding subunit: NL528_09780; glycolate dehydrogenase iron-sulfur subunit: glcF (NL528_09785).
Glycolate <=> Glyoxylate. Glycolate + Acceptor <=> Glyoxylate + Reduced acceptor (R00476, EC 1.1.99.14). Catalysed by glycolate dehydrogenase FAD-linked subunit: NL528_09770; glycolate dehydrogenase FAD-binding subunit: NL528_09780; glycolate dehydrogenase iron-sulfur subunit: glcF.
Glycolate <=> Glyoxylate. Glycolate + NAD+ <=> Glyoxylate + NADH + H+ (R00717, EC 1.1.1.26). Catalysed by glyoxylate reductase: NL528_00305.
Fumarate + Acetoacetate <=> 4-Fumarylacetoacetate. Acetoacetate + Fumarate <=> 4-Fumarylacetoacetate + H2O (R01364, EC 3.7.1.2). Catalysed by fumarylacetoacetase: fahA (NL528_02785).
(S)-Malate <=> Glyoxylate. (S)-Malate + CoA <=> Acetyl-CoA + H2O + Glyoxylate (R00472, EC 2.3.3.9). Catalysed by malate synthase: NL528_40675.
Pyruvate <=> Phosphoenolpyruvate. ATP + Pyruvate <=> ADP + Phosphoenolpyruvate (R00200, EC 2.7.1.40). Catalysed by pyruvate kinase: pyk (NL528_06905), pyk (NL528_18090), pyk (NL528_39950).
Pyruvate <=> Acetyl-CoA. Pyruvate + CoA + NAD+ <=> Acetyl-CoA + CO2 + NADH + H+ (R00209, EC 1.2.1.104). Catalysed by pyruvate dehydrogenase E1 component subunit alpha: pdhA (NL528_25140); pyruvate dehydrogenase E1 component subunit beta: NL528_25135; pyruvate dehydrogenase E1 component: NL528_15540; dihydrolipoyl dehydrogenase: lpdA (NL528_02240), lpdA (NL528_25110); pyruvate dehydrogenase E2 component (dihydrolipoyllysine-residue acetyltransferase): NL528_25120.
Pyruvate <=> Acetyl-CoA. Acetyl-CoA + Formate <=> CoA + Pyruvate (R00212, EC 2.3.1.54). Catalysed by formate C-acetyltransferase: pflB (NL528_42505).
Pyruvate + Succinate semialdehyde <=> 2,4-Dihydroxyhept-2-enedioate. Succinate semialdehyde + Pyruvate <=> 2,4-Dihydroxyhept-2-enedioate (R01647, EC 4.1.2.52). Catalysed by 4-hydroxy-2-oxoheptanedioate aldolase: NL528_16370, NL528_30035.
Succinate semialdehyde <=> Succinate. Succinate semialdehyde + NAD+ + H2O <=> Succinate + NADH + H+ (R00713, EC 1.2.1.16). Catalysed by succinate-semialdehyde dehydrogenase / glutarate-semialdehyde dehydrogenase: NL528_00120.
Succinate semialdehyde <=> Succinate. Succinate semialdehyde + NADP+ + H2O <=> Succinate + NADPH + H+ (R00714, EC 1.2.1.16, 1.2.1.79). Catalysed by succinate-semialdehyde dehydrogenase / glutarate-semialdehyde dehydrogenase: NL528_00120.
(S)-3-Hydroxybutanoyl-CoA <=> Acetoacetyl-CoA. (S)-3-Hydroxybutanoyl-CoA + NADP+ <=> Acetoacetyl-CoA + NADPH + H+ (R01976, EC 1.1.1.157). Catalysed by 3-hydroxybutyryl-CoA dehydrogenase: NL528_07020, NL528_22630.
4-Methylcatechol <=> 3-Methyl-cis,cis-hexadienedioate. 4-Methylcatechol + Oxygen <=> 3-Methyl-cis,cis-hexadienedioate (R05299, EC 1.13.11.1). Catalysed by catechol 1,2-dioxygenase: catA, NL528_44200.
3-Methyl-cis,cis-hexadienedioate <=> 3-Methylmuconolactone (R09229, EC 5.5.1.1). Catalysed by muconate cycloisomerase: NL528_32250.
L-Glutamate <=> L-Glutamine. 2 L-Glutamate + NADP+ <=> L-Glutamine + 2-Oxoglutarate + NADPH + H+ (R00114, EC 1.4.1.13). Catalysed by glutamate synthase (NADPH) large chain: gltB; glutamate synthase (NADPH) small chain: NL528_07775.
L-Glutamate <=> 2-Oxoglutarate. L-Glutamate + NAD+ + H2O <=> 2-Oxoglutarate + Ammonia + NADH + H+ (R00243, EC 1.4.1.2). Catalysed by glutamate dehydrogenase: NL528_35210.
2-Oxoglutarate <=> Succinyl-CoA. 2-Oxoglutarate + CoA + NAD+ <=> Succinyl-CoA + CO2 + NADH + H+ (R08549, EC 1.2.1.105). Catalysed by 2-oxoglutarate dehydrogenase E1 component: NL528_02225; dihydrolipoyl dehydrogenase: lpdA; 2-oxoglutarate dehydrogenase E2 component (dihydrolipoamide succinyltransferase): odhB (NL528_02230).
L-Glutamate <=> L-Glutamyl-tRNA(Glu). tRNA(Glu) + L-Glutamate + ATP <=> L-Glutamyl-tRNA(Glu) + Diphosphate + AMP (R05578, EC 6.1.1.17). Catalysed by glutamyl-tRNA synthetase: gltX (NL528_25455).
(S)-4-Amino-5-oxopentanoate <=> 5-Aminolevulinate. 5-Aminolevulinate <=> (S)-4-Amino-5-oxopentanoate (R02272, EC 5.4.3.8). Catalysed by glutamate-1-semialdehyde 2,1-aminomutase: NL528_31600, NL528_35170.
5-Aminolevulinate <=> Porphobilinogen. 2 5-Aminolevulinate <=> Porphobilinogen + 2 H2O (R00036, EC 4.2.1.24). Catalysed by porphobilinogen synthase: hemB (NL528_26305).
Porphobilinogen <=> Hydroxymethylbilane. 4 Porphobilinogen + H2O <=> Hydroxymethylbilane + 4 Ammonia (R00084, EC 2.5.1.61). Catalysed by hydroxymethylbilane synthase: hemC (NL528_11050), hemC (NL528_18940).
Hydroxymethylbilane <=> Uroporphyrinogen III. Hydroxymethylbilane <=> Uroporphyrinogen III + H2O (R03165, EC 4.2.1.75). Catalysed by uroporphyrinogen-III synthase: NL528_01540, NL528_31435.
Uroporphyrinogen III <=> Precorrin 2. 2 S-Adenosyl-L-methionine + Uroporphyrinogen III <=> 2 S-Adenosyl-L-homocysteine + Precorrin 2 (R03194, EC 2.1.1.107). Catalysed by uroporphyrin-III C-methyltransferase / precorrin-2 dehydrogenase / sirohydrochlorin ferrochelatase: cysG (NL528_40660); uroporphyrin-III C-methyltransferase: cobA (NL528_17960).
Precorrin 2 <=> Sirohydrochlorin. Precorrin 2 + NAD+ <=> Sirohydrochlorin + NADH + H+ (R03947, EC 1.3.1.76). Catalysed by uroporphyrin-III C-methyltransferase / precorrin-2 dehydrogenase / sirohydrochlorin ferrochelatase: cysG.
Isocitrate <=> Glyoxylate. Isocitrate <=> Succinate + Glyoxylate (R00479, EC 4.1.3.1). Catalysed by isocitrate/methylisocitrate lyase: NL528_12785.
3-Phospho-D-glycerate <=> 3-Phosphonooxypyruvate. 3-Phospho-D-glycerate + NAD+ <=> 3-Phosphonooxypyruvate + NADH + H+ (R01513, EC 1.1.1.95). Catalysed by D-3-phosphoglycerate dehydrogenase / 2-oxoglutarate reductase: serA (NL528_10770), NL528_10780, NL528_12330, NL528_16010, NL528_17315, NL528_23155, NL528_34665.
D-Fructose 6-phosphate <=> D-Fructose 1,6-bisphosphate. Diphosphate + D-Fructose 6-phosphate <=> Orthophosphate + D-Fructose 1,6-bisphosphate (R00764, EC 2.7.1.90). Catalysed by ATP-dependent phosphofructokinase / diphosphate-dependent phosphofructokinase: NL528_14735.
D-Ribose 5-phosphate <=> 5-Phospho-alpha-D-ribose 1-diphosphate. ATP + D-Ribose 5-phosphate <=> AMP + 5-Phospho-alpha-D-ribose 1-diphosphate (R01049, EC 2.7.6.1). Catalysed by ribose-phosphate pyrophosphokinase: NL528_10360.
D-Lysine <=> 6-Amino-2-oxohexanoate. D-Lysine + 2-Oxo acid <=> 6-Amino-2-oxohexanoate + D-Amino acid (R02851, EC 2.6.1.21). Catalysed by D-alanine transaminase: NL528_09460.
L-Serine <=> O-Acetyl-L-serine. L-Serine + Acetyl-CoA <=> O-Acetyl-L-serine + CoA (R00586, EC 2.3.1.30). Catalysed by serine O-acetyltransferase: cysE (NL528_28770), NL528_40110.
Hydrogen sulfide + O-Acetyl-L-serine <=> Acetate + L-Cysteine. O-Acetyl-L-serine + Hydrogen sulfide <=> L-Cysteine + Acetate (R00897, EC 2.5.1.47). Catalysed by cysteine synthase: NL528_22200, cysK (NL528_22540).
L-Serine <=> 5,10-Methylenetetrahydromethanopterin. L-Serine + 5,6,7,8-Tetrahydromethanopterin <=> 5,10-Methylenetetrahydromethanopterin + Glycine + H2O (R09099, EC 2.1.2.1). Catalysed by glycine hydroxymethyltransferase: NL528_26275.
2-Phospho-D-glycerate <=> 3-Phospho-D-glycerate (R01518, EC 5.4.2.11). Catalysed by 2,3-bisphosphoglycerate-dependent phosphoglycerate mutase: NL528_00830.
alpha-D-Glucose 6-phosphate <=> beta-D-Fructose 6-phosphate (R02740, EC 5.3.1.9). Catalysed by transaldolase / glucose-6-phosphate isomerase: NL528_35710.
Toluate <=> cis-1,2-Dihydroxy-4-methylcyclohexa-3,5-diene-1-carboxylate. Toluate + Oxygen + NADPH + H+ <=> cis-1,2-Dihydroxy-4-methylcyclohexa-3,5-diene-1-carboxylate + NADP+ (R05291, EC 1.14.12.-). Catalysed by benzoate/toluate 1,2-dioxygenase subunit alpha: benA; benzoate/toluate 1,2-dioxygenase subunit beta: benB; benzoate/toluate 1,2-dioxygenase reductase component: benC.
cis-1,2-Dihydroxy-4-methylcyclohexa-3,5-diene-1-carboxylate <=> 4-Methylcatechol. cis-1,2-Dihydroxy-4-methylcyclohexa-3,5-diene-1-carboxylate + NADP+ <=> 4-Methylcatechol + CO2 + NADPH + H+ (R05293, EC 1.3.1.67). Catalysed by dihydroxycyclohexadiene carboxylate dehydrogenase: benD.
Homogentisate <=> 4-Maleylacetoacetate. Homogentisate + Oxygen <=> 4-Maleylacetoacetate (R02519, EC 1.13.11.5). Catalysed by homogentisate 1,2-dioxygenase: hmgA (NL528_02780).
4-Maleylacetoacetate <=> 4-Fumarylacetoacetate (R03181, EC 5.2.1.2). Catalysed by maleylacetoacetate isomerase: maiA (NL528_40975), maiA (NL528_43050).
Benzene-1,2,4-triol <=> 2-Maleylacetate. Benzene-1,2,4-triol + Oxygen <=> 2-Maleylacetate (R03891, EC 1.13.11.37). Catalysed by hydroxyquinol 1,2-dioxygenase: NL528_15390, NL528_18405.
Benzene-1,2,4-triol <=> 3-Hydroxy-cis,cis-muconate. Benzene-1,2,4-triol + Oxygen <=> 3-Hydroxy-cis,cis-muconate (R04061, EC 1.13.11.37). Catalysed by hydroxyquinol 1,2-dioxygenase: NL528_15390, NL528_18405.
2,5-Dihydroxybenzoate <=> Maleylpyruvate. 2,5-Dihydroxybenzoate + Oxygen <=> Maleylpyruvate (R02656, EC 1.13.11.4). Catalysed by gentisate 1,2-dioxygenase: gtdA (NL528_43055).
3-Fumarylpyruvate <=> Fumarate + Pyruvate. 3-Fumarylpyruvate + H2O <=> Fumarate + Pyruvate (R01085, EC 3.7.1.20). Catalysed by fumarylpyruvate hydrolase: NL528_05295, NL528_24415, NL528_31225.
4-Hydroxybenzoate <=> Phenol. 4-Hydroxybenzoate <=> Phenol + CO2 (R01238, EC 4.1.1.61). Catalysed by flavin prenyltransferase: NL528_32000.
3,4-Dihydroxybenzoate <=> 3-Carboxy-cis,cis-muconate. 3,4-Dihydroxybenzoate + Oxygen <=> 3-Carboxy-cis,cis-muconate (R01631, EC 1.13.11.3). Catalysed by protocatechuate 3,4-dioxygenase, alpha subunit: pcaG (NL528_44205); protocatechuate 3,4-dioxygenase, beta subunit: pcaH (NL528_44210).
Formate <=> CO2. Formate + NAD+ <=> H+ + CO2 + NADH (R00519, EC 1.17.1.9). Catalysed by formate dehydrogenase major subunit: NL528_14235, fdhF (NL528_17090), fdhF (NL528_29155), fdhF (NL528_35880); formate dehydrogenase subunit delta: NL528_17080, NL528_29145; formate dehydrogenase beta subunit: NL528_35885.
4-Hydroxybenzoate <=> 3,4-Dihydroxybenzoate. 4-Hydroxybenzoate + Oxygen + NADPH + H+ <=> 3,4-Dihydroxybenzoate + NADP+ + H2O (R01298, EC 1.14.13.2). Catalysed by p-hydroxybenzoate 3-monooxygenase: pobA (NL528_41210).
4-Hydroxybenzoate <=> 4-Hydroxybenzoyl-CoA. ATP + 4-Hydroxybenzoate + CoA <=> AMP + Diphosphate + 4-Hydroxybenzoyl-CoA (R01300, EC 6.2.1.27). Catalysed by 4-hydroxybenzoate-CoA ligase: NL528_04145.
Benzoyl-CoA <=> 2,3-Epoxy-2,3-dihydrobenzoyl-CoA. Benzoyl-CoA + NADPH + H+ + Oxygen <=> 2,3-Epoxy-2,3-dihydrobenzoyl-CoA + NADP+ + H2O (R09555, EC 1.14.13.208). Catalysed by benzoyl-CoA 2,3-epoxidase subunit B: boxB (NL528_04160).
4-Hydroxybenzoate <=> 4-Hydroxybenzoyl-CoA. 4-Hydroxybenzoyl-CoA + H2O <=> 4-Hydroxybenzoate + CoA (R01301, EC 3.1.2.23). Catalysed by 4-hydroxybenzoyl-CoA thioesterase: NL528_41110.
Benzoate <=> Benzoyl-CoA. ATP + Benzoate + CoA <=> AMP + Diphosphate + Benzoyl-CoA (R01422, EC 6.2.1.25). Catalysed by 4-hydroxybenzoate-CoA ligase: NL528_04145.
3-Hydroxybenzoate <=> 2,5-Dihydroxybenzoate. 3-Hydroxybenzoate + Oxygen + NADH + H+ <=> 2,5-Dihydroxybenzoate + NAD+ + H2O (R02589, EC 1.14.13.24). Catalysed by 3-hydroxybenzoate 6-monooxygenase: NL528_43040.
Benzoate <=> (1R,6S)-1,6-Dihydroxycyclohexa-2,4-diene-1-carboxylate. Benzoate + NADPH + H+ + Oxygen <=> (1R,6S)-1,6-Dihydroxycyclohexa-2,4-diene-1-carboxylate + NADP+ (R05622, EC 1.14.12.10). Catalysed by benzoate/toluate 1,2-dioxygenase subunit alpha: benA; benzoate/toluate 1,2-dioxygenase subunit beta: benB; benzoate/toluate 1,2-dioxygenase reductase component: benC.
2,3-Dihydroxytoluene <=> 2-Hydroxy-6-keto-2,4-heptadienoate. 2,3-Dihydroxytoluene + Oxygen <=> 2-Hydroxy-6-keto-2,4-heptadienoate (R04089, EC 1.13.11.2). Catalysed by catechol 2,3-dioxygenase: NL528_03885.
6-Hydroxynicotinate <=> 6-Oxo-1,4,5,6-tetrahydronicotinate. 6-Hydroxynicotinate + Reduced ferredoxin <=> 6-Oxo-1,4,5,6-tetrahydronicotinate + Oxidized ferredoxin (R03164, EC 1.3.7.1). Catalysed by 6-hydroxynicotinate reductase: NL528_14930.
6-Oxo-1,4,5,6-tetrahydronicotinate <=> 2-Formylglutarate. 6-Oxo-1,4,5,6-tetrahydronicotinate + 2 H2O <=> 2-Formylglutarate + Ammonia (R07984, EC 3.5.2.18). Catalysed by enamidase: NL528_14990.
Formaldehyde <=> Formate. Formaldehyde + NAD+ + H2O <=> Formate + NADH + H+ (R00604, EC 1.2.1.46). Catalysed by glutathione-independent formaldehyde dehydrogenase: fdhA (NL528_14130).
Formaldehyde <=> S-(Hydroxymethyl)glutathione. Glutathione + Formaldehyde <=> S-(Hydroxymethyl)glutathione (R06982, EC 4.4.1.22). Catalysed by S-(hydroxymethyl)glutathione synthase: gfa (NL528_17410).
S-(Hydroxymethyl)glutathione <=> S-Formylglutathione. S-(Hydroxymethyl)glutathione + NAD+ <=> S-Formylglutathione + NADH + H+ (R06983, EC 1.1.1.284). Catalysed by S-(hydroxymethyl)glutathione dehydrogenase / alcohol dehydrogenase: NL528_17415, NL528_41415.
S-Formylglutathione <=> Formate. S-Formylglutathione + H2O <=> Formate + Glutathione (R00527, EC 3.1.2.12). Catalysed by S-formylglutathione hydrolase: fghA (NL528_17570).
D-Gluconic acid <=> 6-Phospho-D-gluconate. ATP + D-Gluconic acid <=> ADP + 6-Phospho-D-gluconate (R01737, EC 2.7.1.12). Catalysed by gluconokinase: NL528_35730.
D-Gluconic acid <=> 2-Keto-D-gluconic acid. D-Gluconic acid + FAD <=> 2-Keto-D-gluconic acid + FADH2 (R01741, EC 1.1.99.3). Catalysed by gluconate 2-dehydrogenase alpha chain: NL528_12135, NL528_32460; gluconate 2-dehydrogenase gamma chain: NL528_12130, NL528_32465.
2-Dehydro-3-deoxy-D-gluconate <=> (4S)-4,6-Dihydroxy-2,5-dioxohexanoate. 2-Dehydro-3-deoxy-D-gluconate + NAD+ <=> (4S)-4,6-Dihydroxy-2,5-dioxohexanoate + NADH + H+ (R01542, EC 1.1.1.127). Catalysed by 2-dehydro-3-deoxy-D-gluconate 5-dehydrogenase: NL528_21075.
L-Aspartate 4-semialdehyde <=> (2S,4S)-4-Hydroxy-2,3,4,5-tetrahydrodipicolinate. L-Aspartate 4-semialdehyde + Pyruvate <=> (2S,4S)-4-Hydroxy-2,3,4,5-tetrahydrodipicolinate + H2O (R10147, EC 4.3.3.7). Catalysed by 4-hydroxy-tetrahydrodipicolinate synthase: NL528_08305, dapA (NL528_26525), NL528_27445, dapA (NL528_35860), NL528_38590, dapA (NL528_39055), NL528_45070.
Pimeloyl-CoA <=> 6-Carboxyhex-2-enoyl-CoA. Pimeloyl-CoA + NAD+ <=> 6-Carboxyhex-2-enoyl-CoA + NADH + H+ (R05311, EC 1.3.1.62). Catalysed by pimeloyl-CoA dehydrogenase large subunit: pimC (NL528_41015); pimeloyl-CoA dehydrogenase small subunit: pimD (NL528_41010).
3-Hydroxypimeloyl-CoA <=> 3-Oxopimeloyl-CoA. 3-Hydroxypimeloyl-CoA + NAD+ <=> 3-Oxopimeloyl-CoA + NADH + H+ (R05305, EC 1.1.1.35). Catalysed by 3-hydroxyacyl-CoA dehydrogenase / enoyl-CoA hydratase / 3-hydroxybutyryl-CoA epimerase: NL528_04835, NL528_12465; 3-hydroxyacyl-CoA dehydrogenase: NL528_41025.
3-Oxopimeloyl-CoA <=> Glutaryl-CoA. 3-Oxopimeloyl-CoA + CoA <=> Glutaryl-CoA + Acetyl-CoA (R05586, EC 2.3.1.16). Catalysed by acetyl-CoA acyltransferase: NL528_05445, NL528_13585, NL528_41360.
Xanthine <=> Urate. Xanthine + NAD+ + H2O <=> Urate + NADH + H+ (R02103, EC 1.17.1.4). Catalysed by xanthine dehydrogenase YagR molybdenum-binding subunit: NL528_04485, NL528_08435, NL528_37785; xanthine dehydrogenase YagS FAD-binding subunit: NL528_04490, NL528_08430, NL528_35110, NL528_37790.
Urate <=> 5-Hydroxyisourate. Urate + Oxygen + H2O <=> 5-Hydroxyisourate + Hydrogen peroxide (R02106, EC 1.7.3.3). Catalysed by urate oxidase: pucL (NL528_14580).
(S)-Allantoin <=> Allantoate. (S)-Allantoin + H2O <=> Allantoate (R02425, EC 3.5.2.5). Catalysed by allantoinase: NL528_32115; allantoinase: puuE (NL528_14570).
Urea <=> HCO3- + Ammonia. Urea + 2 H2O <=> HCO3- + 2 Ammonia (R13420, EC 3.5.1.5). Catalysed by urease subunit alpha: ureC (NL528_40760); urease subunit beta: NL528_40765; urease subunit gamma: NL528_40775.
Ammonia <=> L-Glutamine. ATP + L-Glutamate + Ammonia <=> ADP + Orthophosphate + L-Glutamine (R00253, EC 6.3.1.2). Catalysed by glutamine synthetase: NL528_04125, NL528_20500, glnA (NL528_25440), glnA (NL528_25910).
Allantoate <=> (S)-Ureidoglycine. Allantoate + H2O <=> (S)-Ureidoglycine + Ammonia + CO2 (R02423, EC 3.5.3.9). Catalysed by allantoate deiminase: NL528_14655.
(S)-Allantoin <=> (R)(-)-Allantoin (R03925, EC 5.1.99.3). Catalysed by allantoin racemase: NL528_37320.
1,3,7-Trimethyluric acid <=> 3,6,8-Trimethylallantoin. 1,3,7-Trimethyluric acid + Oxygen + 2 H2O <=> 3,6,8-Trimethylallantoin + CO2 + Hydrogen peroxide (R07981, EC 1.7.3.3). Catalysed by urate oxidase: pucL.
Acrylic acid <=> Acrylamide. Acrylic acid + Ammonia <=> Acrylamide + H2O (R05551, EC 3.5.1.4). Catalysed by amidase: NL528_05635, NL528_09170, NL528_15485, NL528_15940, NL528_24745, NL528_24780, NL528_24785, NL528_28080, NL528_29305, NL528_35635, NL528_41405.
Acrylamide <=> Acrylonitrile. Acrylamide <=> Acrylonitrile + H2O (R05379, EC 4.2.1.84). Catalysed by nitrile hydratase subunit alpha: nthA (NL528_24335); nitrile hydratase subunit beta: nthB (NL528_24340).
3'-Phosphoadenylyl sulfate <=> Adenylyl sulfate. 3'-Phosphoadenylyl sulfate + H2O <=> Adenylyl sulfate + Orthophosphate (R00508, EC 3.1.3.7). Catalysed by 3'(2'), 5'-bisphosphate nucleotidase: NL528_38140.
Sulfite <=> Sulfate. Sulfite + H2O + 2 Ferricytochrome c <=> Sulfate + 2 Ferrocytochrome c + 2 H+ (R00528, EC 1.8.2.1). Catalysed by sulfite dehydrogenase (cytochrome) subunit B: NL528_22795; sulfite dehydrogenase (cytochrome) subunit A: NL528_22790, NL528_38385.
O-Succinyl-L-homoserine + Hydrogen sulfide <=> L-Homocysteine + Succinate (R01288, EC 2.5.1.-). Catalysed by O-succinylhomoserine sulfhydrylase: NL528_04290.
3-Oxoadipate <=> 2-Maleylacetate. 3-Oxoadipate + NAD+ <=> 2-Maleylacetate + NADH + H+ (R02988, EC 1.3.1.32). Catalysed by maleylacetate reductase: NL528_03615, NL528_05460, NL528_33875.
3-Oxoadipate <=> 2-Maleylacetate. 3-Oxoadipate + NADP+ <=> 2-Maleylacetate + NADPH + H+ (R02989, EC 1.3.1.32). Catalysed by maleylacetate reductase: NL528_03615, NL528_05460, NL528_33875.
Methanethiol <=> Hydrogen sulfide. Methanethiol + Oxygen + H2O <=> Hydrogen sulfide + Formaldehyde + Hydrogen peroxide (R01851, EC 1.8.3.4). Catalysed by methanethiol oxidase: NL528_14975.
Methanethiol <=> Dimethyl sulfide. S-Adenosyl-L-methionine + Methanethiol <=> S-Adenosyl-L-homocysteine + Dimethyl sulfide (R11546, EC 2.1.1.334). Catalysed by methanethiol S-methyltransferase: NL528_33255.
Anthranilate <=> Anthraniloyl-CoA. ATP + Anthranilate + CoA <=> AMP + Diphosphate + Anthraniloyl-CoA (R00982, EC 6.2.1.32). Catalysed by 2-aminobenzoate-CoA ligase: NL528_33825.
Anthraniloyl-CoA <=> 2-Amino-5-oxocyclohex-1-enecarbonyl-CoA. Anthraniloyl-CoA + Oxygen + 2 NADH + 2 H+ <=> 2-Amino-5-oxocyclohex-1-enecarbonyl-CoA + H2O + 2 NAD+ (R03998, EC 1.14.13.40). Catalysed by anthraniloyl-CoA monooxygenase: NL528_33855.
Anthraniloyl-CoA <=> 2-Amino-5-oxocyclohex-1-enecarbonyl-CoA. Anthraniloyl-CoA + Oxygen + 2 NADPH + 2 H+ <=> 2-Amino-5-oxocyclohex-1-enecarbonyl-CoA + H2O + 2 NADP+ (R03999, EC 1.14.13.40). Catalysed by anthraniloyl-CoA monooxygenase: NL528_33855.
Thiosulfate <=> Sulfite. Thiosulfate + Cyanide ion <=> Sulfite + Thiocyanate (R01931, EC 2.8.1.1). Catalysed by thiosulfate/3-mercaptopyruvate sulfurtransferase: NL528_30175, sseA (NL528_35470), NL528_44165.
Parapyruvate <=> Pyruvate. Parapyruvate <=> 2 Pyruvate (R00008, EC 4.1.3.17). Catalysed by 4-hydroxy-4-methyl-2-oxoglutarate aldolase: NL528_19130.
D-Glucose 1-phosphate <=> UDP-glucose. UTP + D-Glucose 1-phosphate <=> Diphosphate + UDP-glucose (R00289, EC 2.7.7.9). Catalysed by UTP--glucose-1-phosphate uridylyltransferase: NL528_40545.
UDP-glucose <=> UDP-glucuronate. UDP-glucose + H2O + 2 NAD+ <=> UDP-glucuronate + 2 NADH + 2 H+ (R00286, EC 1.1.1.22). Catalysed by UDPglucose 6-dehydrogenase: NL528_41975.
4-Carboxy-4-hydroxy-2-oxoadipate <=> Pyruvate + Oxaloacetate. 4-Carboxy-4-hydroxy-2-oxoadipate <=> Oxaloacetate + Pyruvate (R00350, EC 4.1.3.17). Catalysed by 4-hydroxy-4-methyl-2-oxoglutarate aldolase: NL528_19130.
O-Phospho-L-serine <=> L-Serine. O-Phospho-L-serine + H2O <=> L-Serine + Orthophosphate (R00582, EC 3.1.3.3). Catalysed by phosphoserine phosphatase: serB (NL528_34495).
(R)-Lactate <=> Pyruvate. (R)-Lactate + NAD+ <=> Pyruvate + NADH + H+ (R00704, EC 1.1.1.28). Catalysed by D-lactate dehydrogenase: NL528_45275.
Ethanol <=> Acetaldehyde. Ethanol + NAD+ <=> Acetaldehyde + NADH + H+ (R00754, EC 1.1.1.1). Catalysed by alcohol dehydrogenase: NL528_02065; S-(hydroxymethyl)glutathione dehydrogenase / alcohol dehydrogenase: NL528_17415, NL528_41415; alcohol dehydrogenase, propanol-preferring: NL528_15310, NL528_17745, NL528_20150, NL528_36355, NL528_36715.
D-Fructose 1-phosphate <=> Glycerone phosphate. D-Fructose 1-phosphate <=> Glycerone phosphate + D-Glyceraldehyde (R02568, EC 4.1.2.13). Catalysed by fructose 1,6-bisphosphate aldolase/phosphatase: NL528_14740; fructose-bisphosphate aldolase, class I: NL528_40375; fructose-bisphosphate aldolase, class II: fba.
D-Glucose 1-phosphate <=> alpha-D-Glucose. D-Glucose 1-phosphate + H2O <=> alpha-D-Glucose + Orthophosphate (R00947, EC 3.1.3.10). Catalysed by glucose-1-phosphatase: NL528_25390.
alpha-D-Glucose <=> beta-D-Glucose (R01602, EC 5.1.3.3). Catalysed by aldose 1-epimerase: NL528_17645.
D-Glucono-1,5-lactone <=> D-Gluconic acid. D-Glucono-1,5-lactone + H2O <=> D-Gluconic acid (R01519, EC 3.1.1.17). Catalysed by gluconolactonase: NL528_15435, NL528_15555, NL528_16205, NL528_35520.
D-Glucose 1-phosphate <=> alpha-D-Glucose 6-phosphate (R00959, EC 5.4.2.2). Catalysed by phosphoglucomutase: pgm (NL528_38610); phosphomannomutase / phosphoglucomutase: NL528_41990.
Butanoyl-CoA <=> Crotonoyl-CoA. Butanoyl-CoA + NAD+ <=> Crotonoyl-CoA + NADH + H+ (R01171, EC 1.3.1.44). Catalysed by enoyl-[acyl-carrier protein] reductase / trans-2-enoyl-CoA reductase (NAD+): NL528_00280.
4-Methoxybenzoate <=> 4-Hydroxybenzoate. 4-Methoxybenzoate + Reduced acceptor + Oxygen <=> 4-Hydroxybenzoate + Formaldehyde + Acceptor + H2O (R01306, EC 1.14.99.15). Catalysed by 4-methoxybenzoate monooxygenase (O-demethylating): NL528_04045.
Benzoyl phosphate <=> Benzoate. Benzoyl phosphate + H2O <=> Benzoate + Orthophosphate (R01421, EC 3.6.1.7). Catalysed by acylphosphatase: NL528_27210.
Pyridoxamine <=> Pyridoxal. Pyridoxamine + H2O + Oxygen <=> Pyridoxal + Ammonia + Hydrogen peroxide (R01710, EC 1.4.3.5). Catalysed by pyridoxamine 5'-phosphate oxidase: pdxH (NL528_13680).
Pyridoxine <=> Pyridoxal. Pyridoxine + Oxygen <=> Pyridoxal + Hydrogen peroxide (R01711, EC 1.4.3.5). Catalysed by pyridoxamine 5'-phosphate oxidase: pdxH.
L-Homoserine <=> O-Phospho-L-homoserine. ATP + L-Homoserine <=> ADP + O-Phospho-L-homoserine (R01771, EC 2.7.1.39). Catalysed by homoserine kinase type II: NL528_06445.
O-Phospho-L-homoserine <=> L-Threonine. O-Phospho-L-homoserine + H2O <=> L-Threonine + Orthophosphate (R01466, EC 4.2.3.1). Catalysed by threonine synthase: thrC (NL528_05000), NL528_25105.
L-Threonine <=> Glycine. L-Threonine <=> Glycine + Acetaldehyde (R00751, EC 4.1.2.48). Catalysed by threonine aldolase: NL528_30055.
L-Homoserine <=> L-Aspartate 4-semialdehyde. L-Homoserine + NAD+ <=> L-Aspartate 4-semialdehyde + NADH + H+ (R01773, EC 1.1.1.3). Catalysed by homoserine dehydrogenase: NL528_21165.
L-Homoserine <=> L-Aspartate 4-semialdehyde. L-Homoserine + NADP+ <=> L-Aspartate 4-semialdehyde + NADPH + H+ (R01775, EC 1.1.1.3). Catalysed by homoserine dehydrogenase: NL528_21165.

Name of this pathway: Microbial metabolism in diverse environments - Bradyrhizobium sp. Ash2021
KEGG pathway braa01120
